One subsystem of BiGGr 562_48225, a genome-scale metabolic model of Escherichia coli (genome 562.48225): 18 reactions and 32 genes.
The model file names no subsystems; reactions are grouped by the subsystem or pathway that their identifiers have in BiGG, VMH, KEGG or MetaCyc, so a group may be only a fragment of its pathway.

reaction | equation | compartment | EC | gene rule | PMID
Glucose-1-phosphatase | D-glucopyranose 1-phosphate(2-) + water => D-glucopyranose + hydrogenphosphate | cytosol | 3.1.3.10 | AOFEPFPN_01530 or AOFEPFPN_04956 or AOFEPFPN_00006 | -
hexokinase (D-glucose:ATP) | ATP(4-) + D-glucopyranose => ADP(3-) + D-glucopyranose 6-phosphate(2-) + hydron | cytosol | 2.7.1.1, 2.7.1.2 | AOFEPFPN_01442 | -
pyruvate kinase | ADP(3-) + hydron + phosphonatoenolpyruvate => ATP(4-) + pyruvate | cytosol | 2.7.1.40 | AOFEPFPN_02266 or AOFEPFPN_02439 | -
glucose-1-phosphate adenylyltransferase | ATP(4-) + D-glucopyranose 1-phosphate(2-) + hydron => ADP alpha-D-glucoside(2-) + diphosphate(3-) | cytosol | 2.7.7.27 | AOFEPFPN_00293 | -
phosphoenolpyruvate synthase | ATP(4-) + water + pyruvate => adenosine 5'-monophosphate(2-) + 2 hydron + phosphonatoenolpyruvate + hydrogenphosphate | cytosol | 2.7.9.2 | AOFEPFPN_02413 | -
glyceraldehyde-3-phosphate dehydrogenase | glyceraldehyde 3-phosphate(2-) + NAD(1-) + hydrogenphosphate <=> 3-phosphonato-D-glyceroyl phosphate(4-) + hydron + NADH(2-) | cytosol | 1.2.1.12, 1.2.1.59 | AOFEPFPN_02337 or AOFEPFPN_02634 | -
phosphoglycerate kinase | 3-phosphonato-D-glycerate(3-) + ATP(4-) <=> 3-phosphonato-D-glyceroyl phosphate(4-) + ADP(3-) | cytosol | 2.7.2.3 | AOFEPFPN_00898 | -
enolase | 2-phosphonato-D-glycerate(3-) <=> water + phosphonatoenolpyruvate | cytosol | 4.2.1.11 | AOFEPFPN_01057 | -
phosphofructokinase | ATP(4-) + beta-D-fructofuranose 6-phosphate(2-) => ADP(3-) + beta-D-fructofuranose 1,6-bisphosphate(4-) + hydron | cytosol | 2.7.1.11 | AOFEPFPN_04921 or AOFEPFPN_02393 | -
fructose-bisphosphatase | beta-D-fructofuranose 1,6-bisphosphate(4-) + water => beta-D-fructofuranose 6-phosphate(2-) + hydrogenphosphate | cytosol | 3.1.3.11 | AOFEPFPN_04436 or AOFEPFPN_04912 or AOFEPFPN_00889 or AOFEPFPN_00006 | -
glucose-6-phosphate isomerase | D-glucopyranose 6-phosphate(2-) <=> beta-D-fructofuranose 6-phosphate(2-) | cytosol | 5.3.1.9 | AOFEPFPN_04801 | -
fructose 6-phosphate aldolase | beta-D-fructofuranose 6-phosphate(2-) <=> dihydroxyacetone + glyceraldehyde 3-phosphate(2-) | cytosol | 4.1.2 | AOFEPFPN_03404 or AOFEPFPN_04889 | -
fructose-bisphosphate aldolase | beta-D-fructofuranose 1,6-bisphosphate(4-) <=> glycerone phosphate(2-) + glyceraldehyde 3-phosphate(2-) | cytosol | 4.1.2.13 | AOFEPFPN_00899 or AOFEPFPN_01742 | -
triose-phosphate isomerase | glycerone phosphate(2-) <=> glyceraldehyde 3-phosphate(2-) | cytosol | 5.3.1.1 | AOFEPFPN_04918 | -
pyruvate dehydrogenase | coenzyme A(4-) + NAD(1-) + pyruvate => acetyl-CoA(4-) + carbon dioxide + NADH(2-) | cytosol | 1.2.1, 1.2.1.51, 1.2.4.1 | AOFEPFPN_04094 and AOFEPFPN_04093 and AOFEPFPN_04095 | -
glucose-6-phosphate phosphatase | D-glucopyranose 6-phosphate(2-) + water => D-glucopyranose + hydrogenphosphate | cytosol | 3.1.3.58, 3.1.3.9 | AOFEPFPN_03407 or AOFEPFPN_05028 or AOFEPFPN_01530 | -
Glucose-1-phosphatase | D-glucopyranose 1-phosphate(2-) + water => D-glucopyranose + hydrogenphosphate | periplasm | 3.1.3.10 | AOFEPFPN_03130 or AOFEPFPN_03824 | -
phosphoglycerate mutase | 2-phosphonato-D-glycerate(3-) <=> 3-phosphonato-D-glycerate(3-) | cytosol | 5.4.2.1, 5.4.2.11, 5.4.2.12 | AOFEPFPN_03473 or AOFEPFPN_00098 | -

Subsystem: Glycolysis / Gluconeogenesis